Pathway: Nitrogen cycle - Pseudomonas sp. Stari2
KEGG pathway psdt01310
Organism: Pseudomonas sp. Stari2 (Prokaryotes > Bacteria > other Gammaproteobacteria > Pseudomonas)
Projected from a reference pathway through KEGG orthologs, so not all of it need apply to this organism.
Only part of this genome's gene assignments is listed here.
Class: Pathway map

## Assimilatory nitrate reduction, nitrate => ammonia (module M00531, complete in this genome)
1) Nitrate => Nitrite. Nitrite + Acceptor + H2O <=> Nitrate + Reduced acceptor (R00798, EC 1.7.99.-). Catalysed by assimilatory nitrate reductase catalytic subunit: NH234_10250.
2) Nitrite => Ammonia. Ammonia + 3 NAD+ + 2 H2O <=> Nitrite + 3 NADH + 3 H+ (R00787, EC 1.7.1.4). Catalysed by nitrite reductase [NAD(P)H] small subunit: nirD (NH234_10255); nitrite reductase [NAD(P)H] large subunit: nirB (NH234_10260). Alternatively: Ammonia + 3 NADP+ + 2 H2O <=> Nitrite + 3 NADPH + 3 H+ (R00789, EC 1.7.1.4). Catalysed by nitrite reductase [NAD(P)H] small subunit: nirD; nitrite reductase [NAD(P)H] large subunit: nirB.

## Modules complete in this genome
* Assimilatory nitrate reduction, nitrate => ammonia (M00531)
